Lactobacillus salivarius strain CCuG38008 (Tjmoutinho/Lactobacillus): Arginine and proline metabolism
Organism: Ligilactobacillus salivarius
13 reactions and 9 genes.
The model file names no subsystems; reactions are grouped by the subsystem or pathway that their identifiers have in BiGG, VMH, KEGG or MetaCyc, so a group may be only a fragment of its pathway.

- ATP + L-Glutamate <-> ADP + L-Glutamyl 5-phosphate in the cytosol. ATP:L-glutamate 5-phosphotransferase (EC 2.7.2.11), encoded by 1624__SBML_DOTASBML_DOT__peg_._1363.
- NADPH + H+ + L-Glutamyl 5-phosphate -> NADP + Phosphate + L-Glutamate5-semialdehyde in the cytosol. L-glutamate-5-semialdehyde:NADP+ 5-oxidoreductase (phosphorylating) (EC 1.2.1.41), encoded by 1624__SBML_DOTASBML_DOT__peg_._1362.
- L-Glutamate5-semialdehyde -> H2O + H+ + 1-Pyrroline-5-carboxylate in the cytosol. L-glutamate 5-semialdehyde dehydratase (spontaneous), no gene assigned.
- NADP + L-Proline <-> NADPH + 2 H+ + 1-Pyrroline-5-carboxylate in the cytosol. L-Proline:NADP+ 5-oxidoreductase (EC 1.5.1.2), encoded by 1624__SBML_DOTASBML_DOT__peg_._995.
- NAD + L-Proline <-> NADH + 2 H+ + 1-Pyrroline-5-carboxylate in the cytosol. L-Proline:NAD+ 5-oxidoreductase (EC 1.5.1.2), encoded by 1624__SBML_DOTASBML_DOT__peg_._995.
- L-Glutamate + L-Glutamate5-semialdehyde -> 2-Oxoglutarate + Ornithine in the cytosol. L-Ornithine:2-oxo-acid aminotransferase (EC 2.6.1.13), no gene assigned.
- Ornithine + H+ -> CO2 + Putrescine in the cytosol. L-ornithine carboxy-lyase (putrescine-forming) (EC 4.1.1.17), encoded by 1624__SBML_DOTASBML_DOT__peg_._1886 or 1624__SBML_DOTASBML_DOT__peg_._753.
- Ornithine -> NH3 + L-Proline in the cytosol. L-ornithine ammonia-lyase (cyclizing; L-proline-forming) (EC 4.3.1.12), encoded by 1624__SBML_DOTASBML_DOT__peg_._1004.
- L-Arginine + GABA <-> Ornithine + 4-Guanidinobutanoate in the cytosol. L-Arginine:4-aminobutanoate amidinotransferase (EC 2.1.4.1), encoded by 1624__SBML_DOTASBML_DOT__peg_._1716.
- H2O + NADP + gamma-glutamyl-gamma-butyraldehyde -> NADPH + 2 H+ + gamma-Glutamyl-GABA in the cytosol. gamma-glutamyl-gamma aminobutyric acid dehydrogenase (EC 1.2.1.-), encoded by 1624__SBML_DOTASBML_DOT__peg_._73.
- H2O + 4-Guanidinobutanamide -> NH3 + 4-Guanidinobutanoate in the cytosol. 4-Guanidinobutanamide amidohydrolase (EC 3.5.1.4), encoded by 1624__SBML_DOTASBML_DOT__peg_._1753.
- H2O + NAD + 4-Aminobutanal -> NADH + 2 H+ + GABA in the cytosol. 4-aminobutanal:NAD+ 1-oxidoreductase (EC 1.2.1.-, 1.2.1.19, 1.2.1.3), encoded by 1624__SBML_DOTASBML_DOT__peg_._73.
- H2O + NAD + gamma-glutamyl-gamma-butyraldehyde -> NADH + 2 H+ + gamma-Glutamyl-GABA in the cytosol. rxn05126 (EC 1.2.1.-), encoded by 1624__SBML_DOTASBML_DOT__peg_._73.